AGORA 1.03 Porphyromonas uenonis DSM 23387: Glycine, serine, alanine, and threonine metabolism
Organism: Porphyromonas uenonis DSM 23387
12 reactions and 16 genes.

- L-Aspartate 4-semialdehyde + NADP+ + phosphate <-> 4-Phospho-L-aspartate + H+ + NADPH in the cytosol. aspartate-semialdehyde dehydrogenase (EC 1.2.1.11), encoded by g.242244.CDS.728 or g.242244.CDS.728.
- L-aspartate(1-) + ATP <-> 4-Phospho-L-aspartate + ADP in the cytosol. aspartate kinase (EC 2.7.2.4), encoded by g.242244.CDS.470.
- Choline + NAD+ -> betaine aldehyde + H+ + NADH in the cytosol. choline dehydrogenase (EC 1.1.1, 1.1.1.1), encoded by g.242244.CDS.684 or g.242244.CDS.1463.
- 3-Phospho-D-glycerate + NAD+ <-> 3-phosphonatooxypyruvate(3-) + H+ + NADH in the cytosol. 3-Phospho-D-glycerateNAD+ 2-oxidoreductase, encoded by g.242244.CDS.706 or g.242244.CDS.1416.
- 3-phosphonatooxypyruvate(3-) + L-glutamate(1-) -> 2-Oxoglutarate + O-Phospho-L-serine in the cytosol. Phosphoserine Transaminase (EC 2.6.1.52), encoded by g.242244.CDS.1322.
- H2O + O-Phospho-L-serine -> phosphate + L-serine in the cytosol. Phosphoserine Phosphatase (L-Serine) (EC 3.1.3.3), encoded by g.242244.CDS.451.
- L-serine + 5,6,7,8-Tetrahydrofolate <-> Glycine + H2O + 5,10-Methylenetetrahydrofolate in the cytosol. Glycine Hydroxymethyltransferase, Reversible (EC 2.1.2.1), encoded by g.242244.CDS.383.
- Glycine + H+ + Lipoylprotein -> S-Aminomethyldihydrolipoylprotein + CO2 in the cytosol. glycine-cleavage complex (EC 1.4.4.2), encoded by g.242244.CDS.700.
- S-Aminomethyldihydrolipoylprotein + 5,6,7,8-Tetrahydrofolate -> Dihydrolipolprotein + 5,10-Methylenetetrahydrofolate + Ammonium in the cytosol. glycine cleavage complex (EC 2.1.2.10), encoded by (g.242244.CDS.1604 and g.242244.CDS.253) or g.242244.CDS.162.
- Dihydrolipolprotein + NAD+ -> H+ + Lipoylprotein + NADH in the cytosol. glycine-cleavage complex (EC 1.8.1.4), encoded by g.242244.CDS.967 or (g.242244.CDS.1604 and g.242244.CDS.700) or (g.242244.CDS.1604 and unknown genes.
- Acetyl-CoA + Glycine <-> L-2-amino-3-oxobutanoic acid + CoA in the cytosol. glycine C-acetyltransferase (EC 2.3.1.29, 2.3.1.37), encoded by g.242244.CDS.1245.
- NAD+ + L-threonine -> L-2-amino-3-oxobutanoic acid + H+ + NADH in the cytosol. L-threonine dehydrogenase (EC 1.1.1.103), encoded by g.242244.CDS.787 or g.242244.CDS.787.